Cardiolipin Biosynthesis CL(14:1(9Z)/16:1(9Z)/18:1(11Z)/20:4(5Z,8Z,11Z,14Z)) (SMP0097338, PW098361)

Organism: Drosophila melanogaster
Category: Metabolite Pathway / Metabolic

Description
Cardiolipin (CL) is an important component of the inner mitochondrial membrane where it constitutes about 20% of the total lipid composition. It is essential for the optimal function of numerous enzymes that are involved in mitochondrial energy metabolism (Wikipedia). Cardiolipin biosynthesis occurs mainly in the mitochondria, but there also exists an alternative synthesis route for CDP-diacylglycerol that takes place in the endoplasmic reticulum. This second route may supplement this pathway. All membrane-localized enzymes are coloured dark green in the image. First, dihydroxyacetone phosphate (or glycerone phosphate) from glycolysis is used by the cytosolic enzyme glycerol-3-phosphate dehydrogenase [NAD(+)] to synthesize sn-glycerol 3-phosphate. Second, the mitochondrial outer membrane enzyme glycerol-3-phosphate acyltransferase esterifies an acyl-group to the sn-1 position of sn-glycerol 3-phosphate to form 1-acyl-sn-glycerol 3-phosphate (lysophosphatidic acid or LPA). Third, the enzyme 1-acyl-sn-glycerol-3-phosphate acyltransferase converts LPA into phosphatidic acid (PA or 1,2-diacyl-sn-glycerol 3-phosphate) by esterifying an acyl-group to the sn-2 position of the glycerol backbone. PA is then transferred to the inner mitochondrial membrane to continue cardiolipin synthesis. Fourth, magnesium-dependent phosphatidate cytidylyltransferase catalyzes the conversion of PA into CDP-diacylglycerol. Fifth, CDP-diacylglycerol--glycerol-3-phosphate 3-phosphatidyltransferase synthesizes phosphatidylglycerophosphate (PGP). Sixth, phosphatidylglycerophosphatase and protein-tyrosine phosphatase dephosphorylates PGP to form phosphatidylglycerol (PG). Last, cardiolipin synthase catalyzes the synthesis of cardiolipin by transferring a phosphatidyl group from a second CDP-diacylglycerol to PG. It requires a divalent metal cation cofactor.

Steps
1. NADH + Dihydroxyacetone phosphate + Hydrogen Ion => NAD + Glycerol 3-phosphate; catalyst: Glycerol-3-phosphate dehydrogenase [NAD(+)], cytoplasmic (Gpdh)
2. Myristoleoyl-CoA + Glycerol 3-phosphate => Coenzyme A + LPA(14:1(9Z)/0:0); catalyst: BcDNA.GH07066 (mino)
3. LPA(14:1(9Z)/0:0) + Palmitoleyl-CoA => Coenzyme A + PA(14:1(9Z)/16:1(9Z)); catalyst: 1-acyl-sn-glycerol-3-phosphate acyltransferase (Agpat1)
4. Transport: PA(14:1(9Z)/16:1(9Z)) [Mitochondrial Outer Membrane] => PA(14:1(9Z)/16:1(9Z)) [Mitochondrial Inner Membrane]
5. PA(14:1(9Z)/16:1(9Z)) + Cytidine triphosphate => CDP-DG(14:1(9Z)/16:1(9Z)) + Pyrophosphate; catalyst: Phosphatidate cytidylyltransferase (CdsA-RA); EC 2.7.7.41
6. CDP-DG(14:1(9Z)/16:1(9Z)) + Glycerol 3-phosphate => PGP(14:1(9Z)/16:1(9Z)) + Cytidine monophosphate; catalyst: CDP-diacylglycerol--glycerol-3-phosphate 3-phosphatidyltransferase (PL D); EC 2.7.8.5
7. PGP(14:1(9Z)/16:1(9Z)) + Water => PG(14:1(9Z)/16:1(9Z)) + Phosphate; catalyst: Phosphatidylglycerophosphatase and protein-tyrosine phosphatase 1 (PTPMT1)
8. PG(14:1(9Z)/16:1(9Z)) + CDP-DG(18:1(11Z)/20:4(5Z,8Z,11Z,14Z)) => Cytidine monophosphate + CL(14:1(9Z)/16:1(9Z)/18:1(11Z)/20:4(5Z,8Z,11Z,14Z)); catalyst: Probable cardiolipin synthase (CMP-forming) (CLS)

Linked pathways
Glycolysis via Dihydroxyacetone phosphate

Proteins
Phosphatidate cytidylyltransferase (CdsA-RA, B6IDT4); BcDNA.GH07066 (mino, Q9Y137); 1-acyl-sn-glycerol-3-phosphate acyltransferase (Agpat1, Q9VYJ4); Glycerol-3-phosphate dehydrogenase [NAD(+)], cytoplasmic (Gpdh, Q9VML0); CDP-diacylglycerol--glycerol-3-phosphate 3-phosphatidyltransferase (PL D, Q9VE36); Phosphatidylglycerophosphatase and protein-tyrosine phosphatase 1 (PTPMT1, Q9VCI6); Probable cardiolipin synthase (CMP-forming) (CLS, Q9VBN4)

Metabolites
CDP-DG(14:1(9Z)/16:1(9Z)); CDP-DG(18:1(11Z)/20:4(5Z,8Z,11Z,14Z)); CL(14:1(9Z)/16:1(9Z)/18:1(11Z)/20:4(5Z,8Z,11Z,14Z)); Coenzyme A; Cytidine monophosphate; Cytidine triphosphate; Dihydroxyacetone phosphate; Glycerol 3-phosphate; Hydrogen Ion; LPA(14:1(9Z)/0:0); Myristoleoyl-CoA; NAD; NADH; PA(14:1(9Z)/16:1(9Z)); PG(14:1(9Z)/16:1(9Z)); PGP(14:1(9Z)/16:1(9Z)); Palmitoleyl-CoA; Phosphate; Pyrophosphate; Water

References
PMID 21676256, PMID 22409430, PMID 21985965, PMID 10731132, PMID 12537568, PMID 12537572